# Methane metabolism - Brevundimonas sp. LM2
KEGG pathway brl00680
Organism: Brevundimonas sp. LM2 (Prokaryotes > Bacteria > Alphaproteobacteria > Brevundimonas)
Genes are placed on KEGG's reference pathway by orthology. The organism may not use every step.
Class: Metabolism > Energy metabolism

[Formaldehyde assimilation, serine pathway (module M00346, partly present)]
Step 1: Glycine => L-Serine. 5,10-Methylenetetrahydrofolate + Glycine + H2O <=> Tetrahydrofolate + L-Serine (R00945, EC 2.1.2.1). Catalysed by glycine hydroxymethyltransferase: glyA (BZG35_10430).
Step 2: L-Serine => Hydroxypyruvate. Reaction R00588. No gene is listed for this step.
Step 3: Hydroxypyruvate => D-Glycerate. Reaction R01388. No gene is listed for this step.
Step 4: D-Glycerate => 2-Phospho-D-glycerate. D-Glycerate + ATP <=> 2-Phospho-D-glycerate + ADP (R08572, EC 2.7.1.165). Catalysed by glycerate 2-kinase: BZG35_13190.
Step 5: 2-Phospho-D-glycerate <=> Phosphoenolpyruvate. 2-Phospho-D-glycerate <=> Phosphoenolpyruvate + H2O (R00658, EC 4.2.1.11). Catalysed by enolase 1/2/3: BZG35_11430.
Step 6: Phosphoenolpyruvate => Oxaloacetate. Orthophosphate + Oxaloacetate <=> H2O + Phosphoenolpyruvate + CO2 (R00345, EC 4.1.1.31). Catalysed by phosphoenolpyruvate carboxylase: BZG35_02950.
Step 7: Oxaloacetate => (S)-Malate. (S)-Malate + NAD+ <=> Oxaloacetate + NADH + H+ (R00342, EC 1.1.1.37). Catalysed by malate dehydrogenase: BZG35_02225, BZG35_01805.
Step 8: (S)-Malate => L-Malyl-CoA. Reaction R01256. No gene is listed for this step.
Step 9: L-Malyl-CoA => Glyoxylate. Reaction R00473. No gene is listed for this step.
Step 10: Glyoxylate => Glycine. Reaction R00588. No gene is listed for this step.

[Serine biosynthesis, glycerate-3P => serine (module M00020, partly present)]
Step 1: 3-Phospho-D-glycerate => 3-Phosphonooxypyruvate. 3-Phospho-D-glycerate + NAD+ <=> 3-Phosphonooxypyruvate + NADH + H+ (R01513, EC 1.1.1.95). Catalysed by D-3-phosphoglycerate dehydrogenase / 2-oxoglutarate reductase: BZG35_12160, BZG35_13195.
Step 2: 3-Phosphonooxypyruvate => O-Phospho-L-serine. O-Phospho-L-serine + 2-Oxoglutarate <=> 3-Phosphonooxypyruvate + L-Glutamate (R04173, EC 2.6.1.52). Catalysed by phosphoserine aminotransferase: BZG35_13970.
Step 3: O-Phospho-L-serine => L-Serine. Reaction R00582. No gene is listed for this step.

[Formaldehyde assimilation, xylulose monophosphate pathway (module M00344, partly present)]
Step 1: Formaldehyde => Glycerone. Reaction R01440. No gene is listed for this step.
Step 2: Glycerone => Glycerone phosphate. Reaction R01011. No gene is listed for this step.
Step 3: Glycerone phosphate <=> D-Fructose 1,6-bisphosphate. D-Fructose 1,6-bisphosphate <=> Glycerone phosphate + D-Glyceraldehyde 3-phosphate (R01068, EC 4.1.2.13). Catalysed by fructose-bisphosphate aldolase, class II: BZG35_13945.
Step 4: D-Fructose 1,6-bisphosphate => D-Fructose 6-phosphate. D-Fructose 1,6-bisphosphate + H2O <=> D-Fructose 6-phosphate + Orthophosphate (R00762, EC 3.1.3.11). Catalysed by fructose-1,6-bisphosphatase I: BZG35_16295; fructose-1,6-bisphosphatase II / sedoheptulose-1,7-bisphosphatase: BZG35_10285.

[Further reactions]
Acetate <=> Acetyl-CoA. ATP + Acetate + CoA <=> AMP + Diphosphate + Acetyl-CoA (R00235, EC 6.2.1.1). Catalysed by acetyl-CoA synthetase: BZG35_16245.
(2R)-3-Sulfolactate => 3-Sulfopyruvate. (2R)-3-Sulfolactate + NAD+ <=> 3-Sulfopyruvate + NADH + H+ (R07136, EC 1.1.1.37). Catalysed by malate dehydrogenase: BZG35_02225, BZG35_01805.
L-Serine => 5,10-Methylenetetrahydromethanopterin. L-Serine + 5,6,7,8-Tetrahydromethanopterin <=> 5,10-Methylenetetrahydromethanopterin + Glycine + H2O (R09099, EC 2.1.2.1). Catalysed by glycine hydroxymethyltransferase: glyA.
2-Phospho-D-glycerate <=> 3-Phospho-D-glycerate (R01518, EC 5.4.2.11). Catalysed by 2,3-bisphosphoglycerate-dependent phosphoglycerate mutase: gpmA (BZG35_00380).
Coenzyme F420 => Reduced coenzyme F420. Coenzyme F420 + Hydrogen <=> Reduced coenzyme F420 (R03025, EC 1.12.98.1). Catalysed by coenzyme F420 hydrogenase subunit beta: BZG35_10160.
S-(Hydroxymethyl)glutathione => S-Formylglutathione. S-(Hydroxymethyl)glutathione + NAD+ <=> S-Formylglutathione + NADH + H+ (R06983, EC 1.1.1.284). Catalysed by S-(hydroxymethyl)glutathione dehydrogenase / alcohol dehydrogenase: BZG35_04925.
S-Formylglutathione => Formate. S-Formylglutathione + H2O <=> Formate + Glutathione (R00527, EC 3.1.2.12). Catalysed by S-formylglutathione hydrolase: BZG35_04935.
